Folate Metabolism in Pseudomonas aeruginosa PAO1
Subsystem of pair9_20-370GAP (csiro/PLUM), a genome-scale metabolic model of Pseudomonas aeruginosa PAO1. It holds 7 reactions and 16 genes.
The model file names no subsystems; reactions are grouped by the subsystem or pathway that their identifiers have in BiGG, VMH, KEGG or MetaCyc, so a group may be only a fragment of its pathway.

1. 2-amino-4-hydroxy-6-hydroxymethyldihydropteridine diphosphokinase (HPPK)
   2-Amino-4-hydroxy-6-hydroxymethyl-7,8-dihydropteridine + ATP -> 2-Amino-4-hydroxy-6-hydroxymethyl-7,8-dihydropteridine diphosphate + AMP + H+  (cytosol)
   Genes: PA0583 or folK [PA4728]

2. formyltetrahydrofolate deformylase (FTHFD), EC 3.5.1.10
   10-Formyltetrahydrofolate + H2O -> Formate + H+ + 5,6,7,8-Tetrahydrofolate  (cytosol)
   Genes: purU1 [PA4314] or purU2 [PA5420]

3. Glycine Cleavage System (GLYCL), EC 1.4.4.2, 1.8.1.4, 2.1.2.10
   Glycine + Nicotinamide adenine dinucleotide + 5,6,7,8-Tetrahydrofolate -> CO2 + 5,10-Methylenetetrahydrofolate + Nicotinamide adenine dinucleotide - reduced + Ammonium  (cytosol)
   Genes: (gcvH2 [PA2446] and gcvP2 [PA2445] and gcvT2 [PA2442]) or (gcvH1 [PA5214] and gcvP1 [PA5213] and gcvT1 [PA5215]) or (lpd3 [PA4829] and lpdG [PA1587] and lpdV [PA2250])

4. methylenetetrahydrofolate dehydrogenase (NADP) (MTHFD), EC 1.5.1.5
   5,10-Methylenetetrahydrofolate + Nicotinamide adenine dinucleotide phosphate <-> 5,10-Methenyltetrahydrofolate + Nicotinamide adenine dinucleotide phosphate - reduced  (cytosol)
   Genes: folD [PA1796]

5. methenyltetrahydrofolate cyclohydrolase (MTHFC), EC 1.5.1.15, 3.5.4.9
   H2O + 5,10-Methenyltetrahydrofolate <-> 10-Formyltetrahydrofolate + H+  (cytosol)
   Genes: folD [PA1796]

6. 5,10-methylenetetrahydrofolate reductase (NADH) (MTHFR2), EC 1.5.1.20
   2 H+ + 5,10-Methylenetetrahydrofolate + Nicotinamide adenine dinucleotide - reduced -> 5-Methyltetrahydrofolate + Nicotinamide adenine dinucleotide  (cytosol)
   Genes: metF [PA0430]

7. Tetrahydrofolate:L-glutamate gamma-ligase (ADP-forming) (THFGLUS), EC 6.3.2.17
   ATP + L-Glutamate + 5,6,7,8-Tetrahydrofolate <-> ADP + H+ + Phosphate + Tetrahydrofolyl-[Glu](2)  (cytosol)
   Genes: folC [PA3111]

Genes: purU1, purU2, gcvH2, gcvP2, gcvT2, gcvH1, gcvP1, gcvT1, lpd3, lpdG, lpdV, PA0583, folK, folD, metF, folC